A KEGG organism pathway
Organism: Salmonella enterica subsp. enterica serovar Enteritidis P125109 (Prokaryotes > Bacteria > Enterobacteria > Salmonella)
Derived from the reference map by orthology, which does not show that the pathway is active here.

Reaction sequence 1:
Step 1: Nitrate => Nitrite. Nitrite + Acceptor + H2O <=> Nitrate + Reduced acceptor (R00798, EC 1.7.99.-). Catalysed by nitrate reductase / nitrite oxidoreductase, alpha subunit: narG (SEN1275), narZ (SEN1478); nitrate reductase / nitrite oxidoreductase, beta subunit: narH (SEN1276), narY (SEN1477); nitrate reductase gamma subunit: narI (SEN1278), narV (SEN1475); nitrate reductase (cytochrome): napA (SEN2242); nitrate reductase (cytochrome), electron transfer subunit: napB (SEN2239). Alternatively: Nitrate + Hydroquinone <=> Nitrite + Quinone + H2O (R09497, EC 1.7.5.1). Catalysed by nitrate reductase / nitrite oxidoreductase, alpha subunit: narG, narZ; nitrate reductase / nitrite oxidoreductase, beta subunit: narH, narY; nitrate reductase gamma subunit: narI, narV. Alternatively: 2 Ferrocytochrome + Nitrate <=> 2 Ferricytochrome + Nitrite + H2O (R03071, EC 1.9.6.1). Catalysed by nitrate reductase (cytochrome): napA.
Step 2: Nitrite => Ammonia. Ammonia + 3 NAD+ + 2 H2O <=> Nitrite + 3 NADH + 3 H+ (R00787, EC 1.7.1.15). Catalysed by nitrite reductase (NADH) large subunit: nirB (SEN3301); nitrite reductase (NADH) small subunit: nirD (SEN3302). Alternatively: Ammonia + 2 H2O + 6 Ferricytochrome c <=> Nitrite + 6 Ferrocytochrome c + 6 H+ (R05712, EC 1.7.2.2). Catalysed by nitrite reductase (cytochrome c-552): nrfA (SEN4047).

Further reactions:
- Carbamoyl phosphate => Carbamate. ATP + Carbamate <=> ADP + Carbamoyl phosphate (R01395, EC 2.7.2.2). Catalysed by carbamate kinase: arcC (SEN0513), SEN4217.
- Ammonia => L-Glutamine. ATP + L-Glutamate + Ammonia <=> ADP + Orthophosphate + L-Glutamine (R00253, EC 6.3.1.2). Catalysed by glutamine synthetase: glnA (SEN3795).
- L-Glutamate <=> Ammonia. L-Glutamate + NAD+ + H2O <=> 2-Oxoglutarate + Ammonia + NADH + H+ (R00243, EC 1.4.1.3). Catalysed by glutamate dehydrogenase (NAD(P)+): SEN1242.
- L-Glutamate <=> Ammonia. L-Glutamate + NADP+ + H2O <=> 2-Oxoglutarate + Ammonia + NADPH + H+ (R00248, EC 1.4.1.13, 1.4.1.3, 1.4.1.4). Catalysed by glutamate dehydrogenase (NAD(P)+): SEN1242; glutamate dehydrogenase (NADP+): gdhA (SEN1744); glutamate synthase (NADPH) large chain: gltB (SEN3163); glutamate synthase (NADPH) small chain: gltD (SEN3164).
- L-Glutamine => L-Glutamate. 2 L-Glutamate + NADP+ <=> L-Glutamine + 2-Oxoglutarate + NADPH + H+ (R00114, EC 1.4.1.13). Catalysed by glutamate synthase (NADPH) large chain: gltB; glutamate synthase (NADPH) small chain: gltD.
- CO2 => HCO3-. HCO3- + H+ <=> CO2 + H2O (R10092, EC 4.2.1.1). Catalysed by carbonic anhydrase: yadF (SEN0176).
- Hydroxylamine => Ammonia. Ammonia + NAD+ + H2O <=> Hydroxylamine + NADH + H+ (R00143, EC 1.7.99.1). Catalysed by hydroxylamine reductase: hcp (SEN0845).

Other genes on the map:
- narU (SEN1479): nitrite extrusion protein [K02575]
- narK (SEN1274): nitrite extrusion protein (nitrite facilitator) [K02575]

This pathway is Nitrogen metabolism - Salmonella enterica subsp. enterica serovar Enteritidis P125109.
KEGG pathway set00910
Class: Metabolism > Energy metabolism

Modules complete in this genome:
- Dissimilatory nitrate reduction, nitrate => ammonia (M00530)
